The Consensus Genome-Scale Metabolic Model of Yeast (kaistsystemsbiology/MEResource): Quinone Biosynthesis
Organism: Saccharomyces cerevisiae S288C
6 reactions and 11 genes.
The model file names no subsystems; reactions are grouped by the subsystem or pathway that their identifiers have in BiGG, VMH, KEGG or MetaCyc, so a group may be only a fragment of its pathway.

1. 2-hexaprenyl-6-methoxyphenol monooxygenase, EC 1.14.13.-, 2.1.1.114, 2.1.1.201, 2.1.1.64, 2.7.-.-
   2-hexaprenyl-6-methoxyphenol + oxygen => 2-hexaprenyl-6-methoxy-1,4-benzoquinone + H2O  (mitochondrion)
   Genes: COQ4 [YDR204W] and COQ8 [YGL119W] and COQ6 [YGR255C] and COQ9 [YLR201C] and COQ5 [YML110C] and COQ3 [YOL096C] and CAT5 [YOR125C]
   Evidence: PMID 15792955

2. 2-hexaprenyl-6-methoxy-1,4-benzoquinone methyltransferase, EC 1.14.13.-, 2.1.1.114, 2.1.1.201, 2.1.1.64, 2.7.-.-
   2-hexaprenyl-6-methoxy-1,4-benzoquinone + S-adenosyl-L-methionine => 2-hexaprenyl-6-methoxy-3-methyl-1,4-benzoquinone + H+ + S-adenosyl-L-homocysteine  (mitochondrion)
   Genes: COQ4 [YDR204W] and COQ8 [YGL119W] and COQ6 [YGR255C] and COQ9 [YLR201C] and COQ5 [YML110C] and COQ3 [YOL096C] and CAT5 [YOR125C]
   Evidence: PMID 15792955

3. 3-hexaprenyl-4,5-dihydroxybenzoate hydroxylase
   3-hexaprenyl-4-hydroxybenzoic acid + 0.5 oxygen => 3-hexaprenyl-4,5-dihydroxybenzoic acid  (cytoplasm)
   Genes: YAH1 [YPL252C] or ARH1 [YDR376W]
   Evidence: PMID 15792955

4. S-adenosyl-L-methionine:3-hexaprenyl-4,5-dihydroxylate O-methyltransferase, EC 1.14.13.-, 2.1.1.114, 2.1.1.201, 2.1.1.64, 2.7.-.-
   3-hexaprenyl-4,5-dihydroxybenzoic acid + S-adenosyl-L-methionine => 3-hexaprenyl-4-hydroxy-5-methoxybenzoic acid + H+ + S-adenosyl-L-homocysteine  (mitochondrion)
   Genes: COQ4 [YDR204W] and COQ8 [YGL119W] and COQ6 [YGR255C] and COQ9 [YLR201C] and COQ5 [YML110C] and COQ3 [YOL096C] and CAT5 [YOR125C]
   Evidence: PMID 15792955

5. trans-pentaprenyltranstransferase, EC 2.5.1.-
   isopentenyl diphosphate + pentaprenyl diphosphate => diphosphate + hexaprenyl diphosphate  (mitochondrion)
   Genes: COQ1 [YBR003W]
   Evidence: PMID 2198286

6. hydroxybenzoate octaprenyltransferase, EC 2.5.1.39
   4-hydroxybenzoate + hexaprenyl diphosphate => 3-hexaprenyl-4-hydroxybenzoic acid + diphosphate  (mitochondrion)
   Genes: COQ2 [YNR041C]